Others in Escherichia coli P0305260 3
Subsystem of AGORA2 Escherichia coli P0305260 3, a genome-scale metabolic model of Escherichia coli P0305260 3, version 2.01. It holds 4 reactions and 4 genes.

- L-Carnitinyl-CoA <=> crotonobetainyl-CoA + H2O in the cytosol. Carnityl-CoA dehydratse (EC 4.2.1.149), encoded by ECP03052603_RS00120.
- 2,3-Dihydroxybenzoate + ATP + H+ => (2,3-Dihydroxybenzoyl)adenylate + Diphosphate in the cytosol. 2,3-dihydroxybenzoate adenylate synthase (EC 2.7.7.58), encoded by ECP03052603_RS03380.
- NADP+ + Protein dithiol <=> H+ + NADPH + Protein disulfide in the cytosol. NADPH protein-disulfide oxidoreductase, encoded by ECP03052603_RS22460.
- H2O + Peptide-L-methionine + Oxidized thioredoxin <=> Peptide-L-methionine (R)-S-oxide + Reduced thioredoxin in the cytosol. Peptide-methionine thioredoxin-disulfide S-oxidoreductase, encoded by ECP03052603_RS09755.

Genes: ECP03052603_RS00120, ECP03052603_RS03380, ECP03052603_RS22460, ECP03052603_RS09755